GCF_001423925 (apachecolab/GEM-Generation-Pipeline): Glyoxylate Metabolism
Organism: an organism or community that the file does not name
4 reactions and 3 genes.
The model file names no subsystems; reactions are grouped by the subsystem or pathway that their identifiers have in BiGG, VMH, KEGG or MetaCyc, so a group may be only a fragment of its pathway.

- Dehydroglycine + H2O + H+ -> Glyoxylate + Ammonium in the cytosol. Dehydroglycine Hydratase, spontaneous (no gene).
- 2 Glyoxylate + H+ -> 2-Hydroxy-3-oxopropanoate + CO2 in the cytosol. Glyoxalate carboligase (EC 4.1.1.47), encoded by WP_053452454.1.
- Glyoxylate + H+ + NADH -> Glycolate + NAD+ in the cytosol. Glycolate dehydrogenase (NAD) (EC 1.1.1.26, 1.1.1.29, 1.1.1.79), encoded by WP_055969275.1.
- ATP + (R)-Glycerate -> 3-Phospho-D-glycerate + ADP + H+ in the cytosol. Glycerate kinase (EC 2.7.1.31), encoded by WP_055969110.1.

Genes: WP_053452454.1, WP_055969110.1, WP_055969275.1